Path2Models BMID000000142197: One carbon pool by folate
Organism: Helicobacter pylori OK113
10 reactions and 6 genes.
The model assigns no subsystems; reactions are grouped by the KEGG pathway of their KEGG reaction, so a group may be only a fragment of its pathway. Arrows are two-way because the pipeline did not curate directions.

1. 5,10-methylenetetrahydrofolate,NADPH:dUMP C-methyltransferase (MNXR16754_i), EC 2.1.1.148
   H(+) + (6R)-5,10-methylenetetrahydrofolate + dUMP + NADPH <=> dTMP + NADP(+) + (6S)-5,6,7,8-tetrahydrofolate  (intracellular)
   Genes: HPOK113_1447

2. 5,10-methylenetetrahydrofolate:NADP+ oxidoreductase (MNXR3642_i), EC 1.5.1.5
   (6R)-5,10-methylenetetrahydrofolate + NADP(+) <=> (6R)-5,10-methenyltetrahydrofolate + NADPH  (intracellular)
   Genes: HPOK113_0593

3. 5,10-Methenyltetrahydrofolate 5-hydrolase (decyclizing) (MNXR3641_i), EC 3.5.4.9, 6.3.4.3
   H2O + (6R)-5,10-methenyltetrahydrofolate <=> H(+) + 10-formyltetrahydrofolate(2-)  (intracellular)
   Genes: HPOK113_0593

4. 10-Formyltetrahydrofolate amidohydrolase (MNXR2317_i), EC 3.5.1.10
   H2O + 10-formyltetrahydrofolate(2-) <=> H(+) + formate + (6S)-5,6,7,8-tetrahydrofolate  (intracellular)
   Genes: HPOK113_1347

5. 5,10-Methylenetetrahydrofolate:glycine hydroxymethyltransferase (MNXR2619_i), EC 2.1.2.1
   (6R)-5,10-methylenetetrahydrofolate + H2O + glycine <=> L-serine + (6S)-5,6,7,8-tetrahydrofolate  (intracellular)
   Genes: HPOK113_0191

6. 10-Formyltetrahydrofolate:L-methionyl-tRNA N-formyltransferase (MNXR55425_i), EC 2.1.2.9
   (6S)-5,6,7,8-tetrahydrofolate + N-formylmethionyl-tRNA(fMet) <=> 10-formyltetrahydrofolate(2-) + Met-tRNA(Met)  (intracellular)
   Genes: HPOK113_1103

7. 5,10-Methylenetetrahydrofolate:D-alanine 2-hydroxymethyltransferase (MNXR14750_i), EC 2.1.2.7
   D-alanine zwitterion + (6R)-5,10-methylenetetrahydrofolate + H2O <=> 2-methylserine zwitterion + (6S)-5,6,7,8-tetrahydrofolate  (intracellular)
   Genes: HPOK113_0191

8. S-aminomethyldihydrolipoylprotein:(6S)-tetrahydrofolate aminomethyltransferase (ammonia-forming) (MNXR55550_i), EC 2.1.2.10
   NH4(+) + dihydrolipoylprotein + (6R)-5,10-methylenetetrahydrofolate <=> (6S)-5,6,7,8-tetrahydrofolate + S(8)-aminomethyldihydrolipoylprotein  (intracellular)
   Genes: HPOK113_0191

9. 5-Formyltetrahydrofolate cyclo-ligase (ADP-forming) (MNXR55443_i), EC 6.3.3.2
   H(+) + ATP + 5-Formyltetrahydrofolate <=> H(+) + (6R)-5,10-methenyltetrahydrofolate + ADP + phosphate  (intracellular)
   Genes: HPOK113_0771

10. 5,10-methylenetetrahydrofolate:NAD+ oxidoreductase (MNXR3643_i), EC 1.5.1.15, 1.5.1.5
   (6R)-5,10-methylenetetrahydrofolate + NAD(+) <=> NADH(2-) + (6R)-5,10-methenyltetrahydrofolate  (intracellular)
   Genes: HPOK113_0593

Genes: HPOK113_1447, HPOK113_0191, HPOK113_1347, HPOK113_0593, HPOK113_0771, HPOK113_1103